iND750 (opencobra/m_model_collection): Cofactor and Prosthetic Group Biosynthesis
Organism: Saccharomyces cerevisiae S288C
54 reactions and 39 genes.
The model file names no subsystems; reactions are grouped by the subsystem or pathway that their identifiers have in BiGG, VMH, KEGG or MetaCyc, so a group may be only a fragment of its pathway.

- chorismate + L-Glutamine -> L-Glutamate + 4-amino-4-deoxychorismate in the cytosol. 4-amino-4-deoxychorismate synthase (EC 2.6.1.85), encoded by ABZ1 [YNR033W].
- 4-amino-4-deoxychorismate -> Pyruvate + H+ + 4-Aminobenzoate in the cytosol. 4-aminobenzoate synthase (EC 4.1.3.38), no gene assigned.
- L-Glutamate + ATP + Dihydropteroate -> Phosphate + ADP + 7,8-Dihydrofolate in the cytosol. dihydrofolate synthase (EC 6.3.2.12, 6.3.2.17), no gene assigned.
- L-Glutamate + ATP + L-Cysteine -> Phosphate + H+ + ADP + gamma-L-Glutamyl-L-cysteine in the cytosol. gamma-glutamylcysteine synthetase (EC 6.3.2.2), encoded by GSH1 [YJL101C].
- gamma-L-Glutamyl-L-cysteine + ATP + Glycine -> Phosphate + Reduced glutathione + H+ + ADP in the cytosol. glutathione synthetase (EC 6.3.2.3), encoded by GSH2 [YOL049W].
- L-Glutamate + tRNA (Glu) + ATP -> Diphosphate + L-Glutamyl-tRNA(Glu) + AMP in the cytosol. Glutamyl-tRNA synthetase (EC 6.1.1, 6.1.1.17, 6.1.1.24), encoded by GUS1 [YGL245W].
- L-Glutamate + 2-Oxo-3-hydroxy-4-phosphobutanoate <-> 2-Oxoglutarate + O-Phospho-4-hydroxy-L-threonine in the cytosol. O-Phospho-4-hydroxy-L-threonine:2-oxoglutarate aminotransferase (EC 2.6.1.52), encoded by SER1 [YOR184W].
- H2O + O-Phospho-4-hydroxy-L-threonine -> Phosphate + 4-Hydroxy-L-threonine in the cytosol. 4-Hydroxy-L-threonine synthase (EC 4.2.3, 4.2.3.1), encoded by THR4 [YCR053W].
- S-Adenosyl-L-methionine + 8-Amino-7-oxononanoate <-> S-Adenosyl-4-methylthio-2-oxobutanoate + 7,8-Diaminononanoate in the cytosol. adenosylmethionine-8-amino-7-oxononanoate transaminase (EC 2.6.1.62), encoded by BIO3 [YNR058W].
- NADPH + H+ + 5-Amino-6-(5'-phosphoribosylamino)uracil -> NADP+ + 5-Amino-6-(5'-phosphoribitylamino)uracil in the cytosol. 5-amino-6-(5-phosphoribosylamino)uracil reductase (EC 1.1.1.193), encoded by RIB7 [YBR153W].
- H2O + 5-Amino-6-(5'-phosphoribitylamino)uracil -> Phosphate + 4-(1-D-Ribitylamino)-5-aminouracil in the cytosol. pyrimidine phosphatase (EC 3.1.3.-, 3.1.3.104), no gene assigned.
- 3,4-dihydroxy-2-butanone 4-phosphate + 4-(1-D-Ribitylamino)-5-aminouracil -> 2 H2O + Phosphate + 6,7-Dimethyl-8-(1-D-ribityl)lumazine in the cytosol. riboflavin synthase (EC 2.5.1.78, 2.5.1.9), encoded by RIB4 [YOL143C].
- 2 6,7-Dimethyl-8-(1-D-ribityl)lumazine -> Riboflavin + 4-(1-D-Ribitylamino)-5-aminouracil in the cytosol. riboflavin synthase (EC 2.5.1.9), encoded by RIB5 [YBR256C].
- ATP + Riboflavin -> H+ + ADP + FMN in the cytosol. riboflavin kinase (EC 2.7.1.26), encoded by FMN1 [YDR236C].
- H+ + ATP + FMN -> Diphosphate + FAD in the cytosol. FMN adenylyltransferase (EC 2.7.7.2), encoded by FAD1 [YDL045C].
- H+ + L-Aspartate -> beta-Alanine + CO2 in the cytosol. aspartate 1-decarboxylase (EC 4.1.1.11, 4.1.1.15), no gene assigned.
- beta-Alanine + ATP + (R)-Pantoate -> Diphosphate + H+ + (R)-Pantothenate + AMP in the cytosol. pantothenate synthase (EC 6.3.2.1), encoded by PAN6 [YIL145C].
- ATP + (R)-Pantothenate -> H+ + ADP + D-4'-Phosphopantothenate in the cytosol. pantothenate kinase (EC 2.7.1.33), encoded by CAB1 [YDR531W].
- CTP + D-4'-Phosphopantothenate + L-Cysteine -> Diphosphate + H+ + CMP + N-((R)-4-Phosphopantothenoyl)-L-cysteine in the cytosol. phosphopantothenate-cysteine ligase (EC 6.3.2.5), no gene assigned.
- H+ + N-((R)-4-Phosphopantothenoyl)-L-cysteine -> CO2 + Pantetheine 4'-phosphate in the cytosol. phosphopantothenoylcysteine decarboxylase (EC 4.1.1.36), no gene assigned.
- H+ + ATP + Pantetheine 4'-phosphate -> Diphosphate + Dephospho-CoA in the cytosol. pantetheine-phosphate adenylyltransferase (EC 2.7.7.3), no gene assigned.
- ATP + Dephospho-CoA -> H+ + ADP + CoA in the cytosol. dephospho-CoA kinase (EC 2.7.1.24), no gene assigned.
- chorismate -> Pyruvate + 4-Hydroxybenzoate in the cytosol. Chorismate pyruvate lyase (EC 4.1.3.40), encoded by TRP3 [YKL211C] or TRP2 [YER090W].
- D-Ribulose 5-phosphate -> 3,4-dihydroxy-2-butanone 4-phosphate + H+ + Formate in the cytosol. 3,4-Dihydroxy-2-butanone-4-phosphate synthase (EC 4.1.99.12), no gene assigned.
- H2O + GTP -> 2-Amino-4-hydroxy-6-(erythro-1,2,3-trihydroxypropyl)dihydropteridine triphosphate + Formate in the cytosol. GTP cyclohydrolase I (EC 3.5.4.16), encoded by FOL2 [YGR267C].
- H2O + 2-Amino-4-hydroxy-6-(erythro-1,2,3-trihydroxypropyl)dihydropteridine triphosphate -> Dihydroneopterin monophosphate + Diphosphate + H+ in the cytosol. Dihydroneopterin triphosphate pyrophosphatase (EC 3.6.1.67), no gene assigned.
- H2O + Dihydroneopterin monophosphate -> Phosphate + Dihydroneopterin in the cytosol. Dihydroneopterin monophosphate dephosphorylase (EC 3.6.1, 3.6.1.-), encoded by GET3 [YDL100C].
- 4-Methyl-5-(2-hydroxyethyl)-thiazole + ATP -> 4-Methyl-5-(2-phosphoethyl)-thiazole + H+ + ADP in the cytosol. hydroxyethylthiazole kinase (EC 2.7.1.50), encoded by THI6 [YPL214C].
- 4-Methyl-5-(2-phosphoethyl)-thiazole + H+ + 2-Methyl-4-amino-5-hydroxymethylpyrimidine diphosphate -> Diphosphate + Thiamin monophosphate in the cytosol. thiamine-phosphate diphosphorylase (EC 2.5.1.3), encoded by THI6 [YPL214C].
- ATP + 4-Amino-5-hydroxymethyl-2-methylpyrimidine -> ADP + H+ + 4-Amino-2-methyl-5-phosphomethylpyrimidine in the cytosol. hydroxymethylpyrimidine kinase (ATP) (EC 2.7.1.49), encoded by THI20 [YOL055C] or THI21 [YPL258C] or THI22 [YPR121W].
- 4-Amino-2-methyl-5-phosphomethylpyrimidine + ATP -> ADP + 2-Methyl-4-amino-5-hydroxymethylpyrimidine diphosphate in the cytosol. phosphomethylpyrimidine kinase (EC 2.7.4.7), encoded by THI21 [YPL258C] or THI20 [YOL055C].
- Isopentenyl diphosphate <-> Dimethylallyl diphosphate in the cytosol. isopentenyl-diphosphate D-isomerase (EC 5.3.3.2), encoded by IDI1 [YPL117C].
- Isopentenyl diphosphate + Dimethylallyl diphosphate -> Diphosphate + Geranyl diphosphate in the cytosol. dimethylallyltranstransferase (EC 2.5.1.1), encoded by ERG20 [YJL167W].
- Geranyl diphosphate + Isopentenyl diphosphate -> Diphosphate + Farnesyl diphosphate in the cytosol. geranyltranstransferase (EC 2.5.1.10), encoded by ERG20 [YJL167W].
- H2O + 5,10-Methylenetetrahydrofolate + 3-Methyl-2-oxobutanoate -> 2-Dehydropantoate + 5,6,7,8-Tetrahydrofolate in the cytosol. 3-methyl-2-oxobutanoate hydroxymethyltransferase (EC 2.1.2.11), encoded by ECM31 [YBR176W].
- 2-Dehydropantoate + NADPH + H+ -> (R)-Pantoate + NADP+ in the cytosol. 2-dehydropantoate 2-reductase (EC 1.1.1.169), encoded by PAN5 [YHR063C].
- NAD+ + ATP -> H+ + ADP + NADP+ in the cytosol. NAD kinase (EC 2.7.1.23), encoded by UTR1 [YJR049C] or YEF1 [YEL041W] or POS5 [YPL188W].
- H2O + NAD+ -> Nicotinamide + H+ + ADPribose in the cytosol. NAD nucleosidase (EC 3.2.2.5, 3.2.2.6, 3.5.1.-), no gene assigned.
- H2O + NADP+ -> Phosphate + NAD+ in the cytosol. NADP phosphatase (EC 3.1.3.-, 3.1.3.1, 3.1.3.2), no gene assigned.
- Ammonium + ATP + Deamino-NAD+ -> Diphosphate + H+ + NAD+ + AMP in the cytosol. NAD synthase (nh3) (EC 6.3.1.5, 6.3.5.1), encoded by QNS1 [YHR074W].
- H+ + ATP + NMN -> Diphosphate + NAD+ in the cytosol. nicotinamide-nucleotide adenylyltransferase (EC 2.7.7.1, 2.7.7.18), encoded by NMA2 [YGR010W].
- 2 5-Amino-4-oxopentanoate -> 2 H2O + H+ + Porphobilinogen in the cytosol. porphobilinogen synthase (EC 4.2.1.24), encoded by HEM2 [YGL040C].
- H2O + 4 Porphobilinogen -> Hydroxymethylbilane + 4 Ammonium in the cytosol. hydroxymethylbilane synthase (EC 2.5.1.61, 4.3.1.8), encoded by HEM3 [YDL205C].
- Hydroxymethylbilane -> H2O + Uroporphyrinogen III in the cytosol. uroporphyrinogen-III synthase (EC 4.2.1.75), encoded by HEM4 [YOR278W].
- Uroporphyrinogen III + 2 S-Adenosyl-L-methionine -> H+ + dihydrosirohydrochlorin + 2 S-Adenosyl-L-homocysteine in the cytosol. uroporphyrinogen methyltransferase (EC 2.1.1.107), encoded by MET1 [YKR069W].
- Uroporphyrinogen III + 4 H+ -> 4 CO2 + Coproporphyrinogen III in the cytosol. uroporphyrinogen decarboxylase (uroporphyrinogen III) (EC 4.1.1.37), encoded by HEM12 [YDR047W].
- O2 + 2 H+ + Coproporphyrinogen III -> 2 H2O + 2 CO2 + Protoporphyrinogen IX in the cytosol. coproporphyrinogen oxidase (O2 required) (EC 1.3.3.3), encoded by HEM13 [YDR044W].
- Pyridoxal + ATP -> H+ + ADP + Pyridoxal 5'-phosphate in the cytosol. pyridoxal kinase (EC 2.7.1.35), no gene assigned.
- ATP + Pyridoxine -> Pyridoxine 5'-phosphate + H+ + ADP in the cytosol. pyridoxine kinase (EC 2.7.1.35), no gene assigned.
- Dihydroxyacetone phosphate + Iminoaspartate -> 2 H2O + Phosphate + Quinolinate + H+ in the cytosol. quinolinate synthase (EC 2.5.1.72), no gene assigned.
- 5-Phospho-alpha-D-ribose 1-diphosphate + Quinolinate + 2 H+ -> Diphosphate + CO2 + Nicotinate D-ribonucleotide in the cytosol. nicotinate-nucleotide diphosphorylase (carboxylating) (EC 2.4.2.19), encoded by BNA6 [YFR047C].
- Pyridoxamine 5'-phosphate + H2O -> Phosphate + Pyridoxamine in the cytosol. hypothetical enyme (EC 3.1.3.74), no gene assigned.
- ATP + Pyridoxamine -> Pyridoxamine 5'-phosphate + H+ + ADP in the cytosol. pyridoxamine kinase (EC 2.7.1.35), no gene assigned.
- Pyridoxamine 5'-phosphate + H2O + O2 -> Hydrogen peroxide + Pyridoxal 5'-phosphate + Ammonium in the cytosol. pyridoxamine 5'-phosphate oxidase (EC 1.4.3.5), encoded by PDX3 [YBR035C].